One subsystem of SRR9220650.asm1 (Gibbons-Lab/2021_microbiome_course_data), a genome-scale metabolic model of an organism or community that the file does not name: 3 reactions and 3 genes.
The model file names no subsystems; reactions are grouped by the subsystem or pathway that their identifiers have in BiGG, VMH, KEGG or MetaCyc, so a group may be only a fragment of its pathway.

- H2O + O2 + Phenethylamine -> Hydrogen peroxide + Ammonium + Phenylacetaldehyde in the cytosol. Phenethylamine oxidase (EC 1.4.3.21, 1.4.3.22, 1.4.3.4, 1.4.3.6), no gene assigned.
- FAD + H2O + D-phenylalanine + 2 H+ -> FADH2 + Ammonium + Phenylpyruvate in the cytosol. D Amino acid dehydrogenase  phe D, encoded by k141_77_387.
- O2 + Phenylpyruvate -> 2-Hydroxyphenylacetate + CO2 in the cytosol. Phenylpyruvate:oxygen oxidoreductase (hydroxylating,decarboxylating) (EC 1.13.11.27), encoded by k141_113_237 or k141_137_44.

Genes: k141_77_387, k141_113_237, k141_137_44

Subsystem: Phenylalanine metabolism